One subsystem of blankName (saracardoso/Metabolic_Models), a genome-scale metabolic model of Homo sapiens: 12 reactions and 9 genes.

- ATP + H+ + selenate → adenylylselenate + PPi in the cytosol. MAR07128 (EC 2.7.7.4), encoded by PAPSS1 or PAPSS2.
- adenylylselenate + ATP → 3-phosphoadenylylselenate + ADP + H+ in the cytosol. MAR07129 (EC 2.7.1.25), encoded by PAPSS1 or PAPSS2.
- 3-phosphoadenylylselenate + NADPH → H+ + NADP+ + PAP + selenite in the cytosol. MAR07130, no gene assigned.
- 4 H+ + 3 NADPH + selenite ⇌ 3 H2O + 3 NADP+ + selenide in the cytosol. MAR07131 (EC 1.8.1.9), encoded by TXNRD2 or TXNRD3 or TXNRD1.
- alanine + H+ + pyridoxal-phosphate + selenide ⇌ pyridoxine-phosphate + selenocysteine in the cytosol. MAR07133 (EC 4.4.1.16), encoded by SCLY.
- H+ + SAH + se-methyl-L-selenocysteine ⇌ SAM + selenocysteine in the cytosol. MAR07140 (EC 2.1.1.9), no gene assigned.
- H2O + selenomethionine ⇌ 2-oxobutyrate + H+ + methaneselenol + NH3 in the cytosol. MAR07137 (EC 4.4.1.1), encoded by CTH.
- H2O + se-methyl-L-selenocysteine → H+ + methaneselenol + NH3 + pyruvate in the cytosol. MAR07141 (EC 4.4.1.16), encoded by SCLY.
- D-alanine + H2O + O2 → H+ + H2O2 + NH3 + pyruvate in the peroxisome. MAR07647 (EC 1.4.3.3), encoded by DAO. Closed in the default model.
- D-arginine + H2O + O2 → 5-guanidino-2-oxopentanoate + H+ + H2O2 + NH3 in the peroxisome. MAR08689 (EC 1.4.3.3), encoded by DAO.
- D-ornithine + H2O + O2 → 5-amino-2-oxopentanoic acid + H+ + H2O2 + NH3 in the peroxisome. MAR08690 (EC 1.4.3.3), encoded by DAO.
- H+ + hypotaurine + NADH + O2 → H2O + NAD+ + taurine in the cytosol. MAR13083, encoded by FMO1. PMID 32156684.

Subsystem: Metabolism of other amino acids